Acidobacteriota (hariszaf/metabolic_toy_model): Pantothenate and CoA biosynthesis
Organism: an organism or community that the file does not name
12 reactions and 8 genes.
The model file names no subsystems; reactions are grouped by the subsystem or pathway that their identifiers have in BiGG, VMH, KEGG or MetaCyc, so a group may be only a fragment of its pathway.

1. CoA:apo-[acyl-carrier-protein] pantetheinephosphotransferase, EC 2.7.8.-, 2.7.8.7
   CoA + apo-ACP ⇌ Adenosine 3-5-bisphosphate + ACP  (cytosol)
   Genes: ENSB:CO7g1CEJI9b9jE9

2. ATP:pantothenate 4'-phosphotransferase, EC 2.7.1.33
   ATP + PAN → ADP + H+ + 4-phosphopantothenate  (cytosol)
   Genes: ENSB:91sLJSLfbDdo2ph

3. (R)-4'-Phosphopantothenate:L-cysteine ligase, EC 6.3.2.5
   CTP + L-Cysteine + 4-phosphopantothenate → PPi + CMP + 2 H+ + (R)-4'-Phosphopantothenoyl-L-cysteine  (cytosol)
   Genes: ENSB:ZxJqTAnkZ4sYUfQ

4. N-[(R)-4'-Phosphopantothenoyl]-L-cysteine carboxy-lyase, EC 4.1.1.36
   H+ + (R)-4'-Phosphopantothenoyl-L-cysteine → CO2 + Phosphopantetheine  (cytosol)
   Genes: ENSB:ZxJqTAnkZ4sYUfQ

5. ATP:pantetheine-4'-phosphate adenylyltransferase, EC 2.7.7.3
   ATP + Phosphopantetheine → PPi + Dephospho-CoA  (cytosol)
   Genes: ENSB:T9U0yctMCA-H9wI

6. ATP:dephospho-CoA 3'-phosphotransferase, EC 2.7.1.24
   ATP + Dephospho-CoA → ADP + CoA + H+  (cytosol)
   Genes: ENSB:_gZF0eDZo-RQnV1

7. (R)-4'-Phosphopantothenate:L-cysteine ligase, EC 6.3.2.5, 6.3.2.51
   ATP + L-Cysteine + 4-phosphopantothenate → PPi + AMP + 2 H+ + (R)-4'-Phosphopantothenoyl-L-cysteine  (cytosol)
   Genes: ENSB:ZxJqTAnkZ4sYUfQ

8. ATP:pantothenate 4'-phosphotransferase, EC 2.7.1.33
   ATP + N-Pantothenoylcysteine → ADP + H+ + (R)-4'-Phosphopantothenoyl-L-cysteine  (cytosol)
   Genes: ENSB:91sLJSLfbDdo2ph

9. ATP:pantothenate 4'-phosphotransferase, EC 2.7.1.33, 2.7.1.34
   ATP + Pantetheine → ADP + H+ + Phosphopantetheine  (cytosol)
   Genes: ENSB:91sLJSLfbDdo2ph

10. 2,3-Dihydroxy-3-methylbutanoate:NADP+ oxidoreductase (isomerizing), EC 1.1.1.86
   NADPH + H+ + ALCTT ⇌ NADP + 2,3-Dihydroxy-isovalerate  (cytosol)
   Genes: ENSB:eOwgmZEIoCSlHnE

11. 2,3-Dihydroxy-3-methylbutanoate hydro-lyase, EC 4.2.1.9
   2,3-Dihydroxy-isovalerate → H2O + 3-Methyl-2-oxobutanoate  (cytosol)
   Genes: ENSB:CUGrcLr6svZKGWp

12. 5,10-Methylenetetrahydrofolate:3-methyl-2-oxobutanoate hydroxymethyltransferase, EC 2.1.2.11
   H2O + 3-Methyl-2-oxobutanoate + 5-10-Methylenetetrahydrofolate ⇌ Tetrahydrofolate + 2-Dehydropantoate  (cytosol)
   Genes: ENSB:8fbnFboP_YptWcV

Genes: ENSB:ZxJqTAnkZ4sYUfQ, ENSB:CUGrcLr6svZKGWp, ENSB:_gZF0eDZo-RQnV1, ENSB:T9U0yctMCA-H9wI, ENSB:CO7g1CEJI9b9jE9, ENSB:91sLJSLfbDdo2ph, ENSB:8fbnFboP_YptWcV, ENSB:eOwgmZEIoCSlHnE